One subsystem of 1680.0 (lanl/friendlyNets), a genome-scale metabolic model of Bifidobacterium adolescentis: 17 reactions and 12 genes.
The model file names no subsystems; reactions are grouped by the subsystem or pathway that their identifiers have in BiGG, VMH, KEGG or MetaCyc, so a group may be only a fragment of its pathway.

- 2-Oxoglutarate + N-Acetylornithine ⇌ 2-Acetamido-5-oxopentanoate + L-Glutamate in the cytosol. N2-Acetyl-L-ornithine:2-oxoglutarate aminotransferase (EC 2.6.1.11), encoded by UQT36728.1.
- L-Glutamate + ATP → L-Glutamyl 5-phosphate + ADP in the cytosol. ATP:L-glutamate 5-phosphotransferase (EC 2.7.2.11), encoded by UQT37624.1.
- NADPH + H+ + L-Glutamyl 5-phosphate → L-Glutamate5-semialdehyde + NADP + Phosphate in the cytosol. L-glutamate-5-semialdehyde:NADP+ 5-oxidoreductase (phosphorylating) (EC 1.2.1.41), encoded by UQT36702.1.
- L-Glutamate5-semialdehyde → H2O + H+ + 1-Pyrroline-5-carboxylate in the cytosol. L-glutamate 5-semialdehyde dehydratase (spontaneous), no gene assigned.
- NADP + L-Proline ⇌ 1-Pyrroline-5-carboxylate + NADPH + 2 H+ in the cytosol. L-Proline:NADP+ 5-oxidoreductase (EC 1.5.1.2), encoded by UQT37967.1.
- NAD + L-Proline ⇌ NADH + 2 H+ + 1-Pyrroline-5-carboxylate in the cytosol. L-Proline:NAD+ 5-oxidoreductase (EC 1.5.1.2), encoded by UQT37967.1.
- Acetyl-CoA + L-Glutamate → N-Acetyl-L-glutamate + CoA + H+ in the cytosol. Acetyl-CoA:L-glutamate N-acetyltransferase (EC 2.3.1.1), encoded by UQT36730.1 or UQT37368.1 or UQT38012.1.
- N-Acetylornithine + L-Glutamate ⇌ Ornithine + N-Acetyl-L-glutamate in the cytosol. N2-Acetyl-L-ornithine:L-glutamate N-acetyltransferase (EC 2.3.1.35), encoded by UQT36730.1.
- H2O + N-Acetylornithine ⇌ Acetate + Ornithine in the cytosol. N2-Acetyl-L-ornithine amidohydrolase (EC 3.5.1.14, 3.5.1.16), encoded by UQT36754.1.
- N-Acetyl-L-citrulline + H2O ⇌ Acetate + Citrulline in the cytosol. N-acetyl-L-citrulline amidohydrolase (EC 3.5.1.16), encoded by UQT36754.1.
- Ornithine + Carbamoylphosphate → Phosphate + H+ + Citrulline in the cytosol. Carbamoyl-phosphate:L-ornithine carbamoyltransferase (EC 2.1.3.3), encoded by UQT36727.1.
- Ornithine + H+ → CO2 + Putrescine in the cytosol. L-ornithine carboxy-lyase (putrescine-forming) (EC 4.1.1.17), no gene assigned.
- NADPH + H+ + Putrescine + L-Aspartate4-semialdehyde → H2O + NADP + (2S)-2-amino-5-[(3-aminopropyl)amino]pentanoate in the cytosol. carboxyspermidine:NADP+ oxidoreductase (EC 1.5.1.-, 1.5.1.43), no gene assigned.
- (2S)-2-amino-5-[(3-aminopropyl)amino]pentanoate + H+ → CO2 + Spermidine in the cytosol. carboxyspermidine carboxy-lyase (spermidine-forming) (EC 4.1.1.-, 4.1.1.96), no gene assigned.
- ATP + N-Acetyl-L-glutamate ⇌ n-acetylglutamyl-phosphate + ADP in the cytosol. ATP:N-acetyl-L-glutamate 5-phosphotransferase (EC 2.7.2.8), encoded by UQT36729.1.
- NADPH + H+ + n-acetylglutamyl-phosphate → NADP + Phosphate + 2-Acetamido-5-oxopentanoate in the cytosol. N-acetyl-L-glutamate-5-semialdehyde:NADP+ 5-oxidoreductase (phosphrylating) (EC 1.2.1.38), encoded by UQT36731.1.
- Allophanate + H2O + 3 H+ → 2 CO2 + 2 NH3 in the cytosol. Urea-1-carboxylate amidohydrolase (EC 3.5.1.54), encoded by UQT37453.1 and UQT37453.1.

Subsystem: Arginine and proline metabolism